One subsystem of Shewanella_woodyi_ATCC_51908_SEED_model (yw595/SEED), a genome-scale metabolic model of Shewanella woodyi ATCC 51908: 14 reactions and 13 genes.

reaction | equation | compartment | EC | gene rule | PMID
(R)-3-Hydroxytetradecanoly-[acyl-carrier-protein]:UDP-N-acetyl- | UDP-N-acetylglucosamine + HMA -> UDP-3-O-(beta-hydroxymyristoyl)-N-acetylglucosamine + ACP | cytosol | 2.3.1.129 | peg.3357 | -
UDP-3-O-acetylglucosamine deacetylase | H2O + UDP-3-O-(beta-hydroxymyristoyl)-N-acetylglucosamine <-> Acetate + UDP-3-O-(beta-hydroxymyristoyl)-D-glucosamine | cytosol | 3.5.1.- | peg.4642 | -
UDP-3-O-(3-hydroxymyristoyl)glucosamine acyltransferase | UDP-3-O-(beta-hydroxymyristoyl)-D-glucosamine + HMA -> H+ + UDP-2,3-bis(3-hydroxytetradecanoyl)glucosamine + ACP | cytosol | 2.3.1.- | peg.3359 | -
UDP-2,3-bis(3-hydroxytetradecanoyl)-beta-D-glucosamine:2,3-bis-(3- | UDP-2,3-bis(3-hydroxytetradecanoyl)glucosamine + Lipid X <-> UDP + Lipid A disaccharide | cytosol | 2.4.1.182 | peg.3356 | -
ATP:2,3,2',3'-tetrakis(3-hydroxytetradecanoyl)-D-glucosaminyl-beta- | ATP + Lipid A disaccharide <-> ADP + Lipid IV(A) | cytosol | 2.7.1.130 | peg.1879 | -
3-deoxy-D-manno-octulosonic acid transferase | CMP-KDO + Lipid IV(A) <-> CMP + KDO-lipid IV(A) | cytosol | 2.-.-.- | peg.67 | -
3-deoxy-D-manno-octulosonic acid transferase | CMP-KDO + KDO-lipid IV(A) <-> CMP + kdo2-lipid iva | cytosol | 2.-.-.- | peg.67 | -
Endotoxin Synthesis (lauroyl transferase) | kdo2-lipid iva + Dodecanoyl-ACP -> Lauroyl-KDO2-lipid IV(A) + ACP | cytosol | 2.3.1.- | peg.794 | -
Endotoxin Synthesis (myristoyl transferase) | Lauroyl-KDO2-lipid IV(A) + Myristoyl-ACP -> kdo2-lipid a + ACP | cytosol | 2.3.1.- | peg.2135 | -
UDP-2,3-bis(3-hydroxytetradecanoyl)glucosamine diphosphatase | H2O + UDP-2,3-bis(3-hydroxytetradecanoyl)glucosamine -> UMP + Lipid X | cytosol | 3.6.1.- | peg.3202 | -
2-Dehydro-3-deoxy-D-octonate-8-phosphate | H2O + Phosphoenolpyruvate + D-Arabinose5-phosphate -> Phosphate + H+ + 3-Deoxy-D-manno-octulosonate8-phosphate | cytosol | 4.1.2.16 | peg.3775 | -
3-Deoxy-D-manno-octulosonate-8-phosphate 8-phosphohydrolase | H2O + 3-Deoxy-D-manno-octulosonate8-phosphate -> Phosphate + H+ + KDO | cytosol | 3.1.3.45 | peg.4345 | -
CTP:3-deoxy-D-manno-octulosonate cytidylyltransferase | CTP + KDO -> PPi + CMP-KDO | cytosol | 2.7.7.38 | peg.2250 | -
D-Arabinose-5-phosphate ketol-isomerase | D-Arabinose5-phosphate <-> D-Ribulose5-phosphate | cytosol | 5.3.1.13 | peg.4344 | -

Genes: peg.3357, peg.3775, peg.67, peg.4345, peg.2135, peg.4642, peg.3356, peg.3202, peg.794, peg.1879, peg.2250, peg.4344, peg.3359

Subsystem: KDO2-Lipid A biosynthesis